A KEGG organism pathway
Organism: Amycolatopsis sp. EV170708-02-1 (Prokaryotes > Bacteria > Actinomycetota > Amycolatopsis)
Projected from a reference pathway through KEGG orthologs, so not all of it need apply to this organism.

[Genes]
  MJQ72_13875: ricin-type beta-trefoil lectin domain protein [K01201; EC 3.2.1.45]
  MJQ72_04715: aromatic amino acid ammonia-lyase [K01745; EC 4.3.1.3]
  hutH (MJQ72_35080): (GenBank) histidine ammonia-lyase [K01745; EC 4.3.1.3]

This pathway is Cornified envelope formation - Amycolatopsis sp. EV170708-02-1.
KEGG pathway amye04382
Class: Organismal Systems > Development and regeneration
